Vitamin B6 metabolism in Alistipes senegalensis (metagenomic species pangenome msp_0381)
Subsystem of Gut microbiome atlas model msp_0381, a genome-scale metabolic model of Alistipes senegalensis (metagenomic species pangenome msp_0381). It holds 10 reactions.
The model file names no subsystems; reactions are grouped by the subsystem or pathway that their identifiers have in BiGG, VMH, KEGG or MetaCyc, so a group may be only a fragment of its pathway.

1. ATP:pyridoxal 5'-phosphotransferase, EC 2.7.1.35
   ATP + Pyridoxal → ADP + Pyridoxal phosphate  (cytosol)

2. Pyridoxine:NADP+ 4-oxidoreductase, EC 1.1.1.65
   NADPH + H+ + Pyridoxal → NADP + Pyridoxol  (cytosol)

3. ATP:pyridoxal 5'-phosphotransferase, EC 2.7.1.35
   ATP + Pyridoxol → ADP + Pyridoxine phosphate  (cytosol)

4. ATP:pyridoxal 5'-phosphotransferase, EC 2.7.1.35
   ATP + PM → ADP + Pyridoxamine phosphate  (cytosol)

5. 4-phospho-D-erythronate:NAD+ 2-oxidoreductase, EC 1.1.1.290
   NAD + 4-Phosphoerythronate ⇌ NADH + H+ + 2-Oxo-3-hydroxy-4-phosphobutanoate  (cytosol)

6. O-Phospho-4-hydroxy-L-threonine:2-oxoglutarate aminotransferase, EC 2.6.1.52
   2-Oxoglutarate + 4-(Phosphonooxy)-threonine ⇌ L-Glutamate + 2-Oxo-3-hydroxy-4-phosphobutanoate  (cytosol)

7. O-Phospho-4-hydroxy-L-threonine phospho-lyase (adding water), EC 4.2.3.1
   H2O + 4-(Phosphonooxy)-threonine → Phosphate + H+ + 4-Hydroxy-L-threonine  (cytosol)

8. NAD-dependent threonine 4-phosphate dehydrogenase, EC 1.1.1.262
   NAD + 4-(Phosphonooxy)-threonine ⇌ NADH + H+ + 2-Amino-3-oxo-4-phosphonooxybutyrate  (cytosol)

9. rxn05116
   H+ + 2-Amino-3-oxo-4-phosphonooxybutyrate → CO2 + 3-Amino-2-oxopropyl phosphate  (cytosol)

10. pyridoxine 5'-phosphate synthase, EC 2.6.99.2
   1-deoxy-D-xylulose5-phosphate + 3-Amino-2-oxopropyl phosphate → 2 H2O + Phosphate + 2 H+ + Pyridoxine phosphate  (cytosol)